A KEGG organism pathway
Organism: Rhodococcus sp. p52 (Prokaryotes > Bacteria > Actinomycetota > Rhodococcus)
Derived from the reference map by orthology, which does not show that the pathway is active here.
Only part of this genome's gene assignments is listed here.

## Reaction sequence 1
Step 1: L-Glutamate => 4-Aminobutanoate. L-Glutamate <=> 4-Aminobutanoate + CO2 (R00261, EC 4.1.1.15). Catalysed by glutamate decarboxylase: IM25_20845.
Step 2: 4-Aminobutanoate <=> Succinate semialdehyde. 4-Aminobutanoate + 2-Oxoglutarate <=> Succinate semialdehyde + L-Glutamate (R01648, EC 2.6.1.19). Catalysed by 4-aminobutyrate aminotransferase: IM25_08900.
Step 3: Succinate semialdehyde => Succinate. Succinate semialdehyde + NAD+ + H2O <=> Succinate + NADH + H+ (R00713, EC 1.2.1.16). Catalysed by succinate-semialdehyde dehydrogenase / glutarate-semialdehyde dehydrogenase: IM25_04330, IM25_06970, IM25_10920, IM25_17085. Alternatively: Succinate semialdehyde + NADP+ + H2O <=> Succinate + NADPH + H+ (R00714, EC 1.2.1.16, 1.2.1.79). Catalysed by succinate-semialdehyde dehydrogenase / glutarate-semialdehyde dehydrogenase: IM25_04330, IM25_06970, IM25_10920, IM25_17085.

## Further reactions
  L-Glutamate <=> Ammonia + 2-Oxoglutarate. L-Glutamate + NAD+ + H2O <=> 2-Oxoglutarate + Ammonia + NADH + H+ (R00243, EC 1.4.1.2, 1.4.1.3). Catalysed by glutamate dehydrogenase (NAD(P)+): IM25_13095; glutamate dehydrogenase: IM25_14430.
  L-Glutamate <=> Ammonia + 2-Oxoglutarate. L-Glutamate + NADP+ + H2O <=> 2-Oxoglutarate + Ammonia + NADPH + H+ (R00248, EC 1.4.1.13, 1.4.1.3, 1.4.1.4). Catalysed by glutamate dehydrogenase (NAD(P)+): IM25_13095; glutamate dehydrogenase (NADP+): IM25_14360; glutamate synthase (NADPH) large chain: IM25_06810, IM25_13525; glutamate synthase (NADPH) small chain: gltD (IM25_06815).
  L-Glutamine + 2-Oxoglutarate => L-Glutamate. 2 L-Glutamate + NADP+ <=> L-Glutamine + 2-Oxoglutarate + NADPH + H+ (R00114, EC 1.4.1.13). Catalysed by glutamate synthase (NADPH) large chain: IM25_06810, IM25_13525; glutamate synthase (NADPH) small chain: gltD.
  L-Glutamate => L-Glutamine. ATP + L-Glutamate + Ammonia <=> ADP + Orthophosphate + L-Glutamine (R00253, EC 6.3.1.2). Catalysed by glutamine synthetase: IM25_14650, IM25_20085, IM25_20110.
  L-Glutamine => Ammonia + L-Glutamate. L-Glutamine + H2O <=> L-Glutamate + Ammonia (R00256, EC 3.5.1.2, 6.3.5.5). Catalysed by glutaminase: IM25_05765; carbamoyl-phosphate synthase large subunit: IM25_16370; carbamoyl-phosphate synthase small subunit: IM25_16365; phosphoribosylformylglycinamidine synthase subunit PurQ / glutaminase: IM25_09615.
  L-Glutamine => Carbamoyl phosphate. 2 ATP + L-Glutamine + HCO3- + H2O <=> 2 ADP + Orthophosphate + L-Glutamate + Carbamoyl phosphate (R00575, EC 6.3.5.5). Catalysed by carbamoyl-phosphate synthase large subunit: IM25_16370; carbamoyl-phosphate synthase small subunit: IM25_16365.
  L-Glutamine => D-Glucosamine 6-phosphate. L-Glutamine + D-Fructose 6-phosphate <=> L-Glutamate + D-Glucosamine 6-phosphate (R00768, EC 2.6.1.16). Catalysed by glutamine---fructose-6-phosphate transaminase (isomerizing): IM25_00165.
  L-Glutamine => 5-Phosphoribosylamine. 5-Phosphoribosylamine + Diphosphate + L-Glutamate <=> L-Glutamine + 5-Phospho-alpha-D-ribose 1-diphosphate + H2O (R01072, EC 2.4.2.14). Catalysed by amidophosphoribosyltransferase: IM25_09655.
  (S)-1-Pyrroline-5-carboxylate <=> L-Glutamate. (S)-1-Pyrroline-5-carboxylate + NAD+ + 2 H2O <=> L-Glutamate + NADH + H+ (R00707, EC 1.2.1.88). Catalysed by RHH-type transcriptional regulator, proline utilization regulon repressor / proline dehydrogenase / delta 1-pyrroline-5-carboxylate dehydrogenase: IM25_03105.
  (S)-1-Pyrroline-5-carboxylate <=> L-Glutamate. (S)-1-Pyrroline-5-carboxylate + NADP+ + 2 H2O <=> L-Glutamate + NADPH + H+ (R00708, EC 1.2.1.88). Catalysed by RHH-type transcriptional regulator, proline utilization regulon repressor / proline dehydrogenase / delta 1-pyrroline-5-carboxylate dehydrogenase: IM25_03105.
  L-Alanine <=> Pyruvate. L-Alanine + 2-Oxoglutarate <=> Pyruvate + L-Glutamate (R00258, EC 2.6.1.2). Catalysed by alanine-synthesizing transaminase: IM25_02615.
  L-Aspartate => Oxaloacetate. L-Aspartate + H2O + Oxygen <=> Oxaloacetate + Ammonia + Hydrogen peroxide (R00357, EC 1.4.3.16). Catalysed by L-aspartate oxidase: IM25_19485.
  L-Aspartate <=> D-Aspartate (R00491, EC 5.1.1.13). Catalysed by aspartate racemase: IM25_17775.
  L-Aspartate <=> L-Asparagine. ATP + L-Aspartate + L-Glutamine + H2O <=> AMP + Diphosphate + L-Asparagine + L-Glutamate (R00578, EC 6.3.5.4). Catalysed by asparagine synthase (glutamine-hydrolysing): IM25_20015.
  L-Aspartate => N6-(1,2-Dicarboxyethyl)-AMP. GTP + IMP + L-Aspartate <=> GDP + Orthophosphate + N6-(1,2-Dicarboxyethyl)-AMP (R01135, EC 6.3.4.4). Catalysed by adenylosuccinate synthase: IM25_02095.
  N6-(1,2-Dicarboxyethyl)-AMP => Fumarate. N6-(1,2-Dicarboxyethyl)-AMP <=> Fumarate + AMP (R01083, EC 4.3.2.2). Catalysed by adenylosuccinate lyase: IM25_09420.
  L-Aspartate => N-Carbamoyl-L-aspartate. Carbamoyl phosphate + L-Aspartate <=> Orthophosphate + N-Carbamoyl-L-aspartate (R01397, EC 2.1.3.2). Catalysed by aspartate carbamoyltransferase catalytic subunit: IM25_16350.
  L-Aspartate => N-(L-Arginino)succinate. ATP + L-Citrulline + L-Aspartate <=> AMP + Diphosphate + N-(L-Arginino)succinate (R01954, EC 6.3.4.5). Catalysed by argininosuccinate synthase: IM25_18880.
  N-(L-Arginino)succinate => Fumarate. N-(L-Arginino)succinate <=> Fumarate + L-Arginine (R01086, EC 4.3.2.1). Catalysed by argininosuccinate lyase: IM25_18875.

Name of this pathway: Alanine, aspartate and glutamate metabolism - Rhodococcus sp. p52
KEGG pathway rhq00250
Class: Metabolism > Amino acid metabolism

## Modules complete in this genome
  GABA (gamma-Aminobutyrate) shunt (M00027)
